Metabolic pathways - Proteus penneri (part 1 of 8)
KEGG pathway ppee01100
Organism: Proteus penneri (Prokaryotes > Bacteria > Enterobacteria > Proteus)
Projected from a reference pathway through KEGG orthologs, so not all of it need apply to this organism.
Only part of this genome's gene assignments is listed here.
Class: Pathway map

Fatty acid biosynthesis, elongation (module M00083, complete in this genome)
1) Acetyl-[acyl-carrier protein] + Malonyl-[acyl-carrier protein] <=> Acetoacetyl-[acp]. Acetyl-[acyl-carrier protein] + Malonyl-[acyl-carrier protein] <=> Acetoacetyl-[acp] + CO2 + Acyl-carrier protein (R04355, EC 2.3.1.179, 2.3.1.41). Catalysed by 3-oxoacyl-[acyl-carrier-protein] synthase I: fabB (I6G31_15895); 3-oxoacyl-[acyl-carrier-protein] synthase II: fabF (I6G31_02855).
2) Acetoacetyl-[acp] <=> (3R)-3-Hydroxybutanoyl-[acyl-carrier protein]. (3R)-3-Hydroxybutanoyl-[acyl-carrier protein] + NADP+ <=> Acetoacetyl-[acp] + NADPH + H+ (R04533, EC 1.1.1.100). Catalysed by 3-oxoacyl-[acyl-carrier protein] reductase: fabG (I6G31_02865), fabG (I6G31_09330).
3) (3R)-3-Hydroxybutanoyl-[acyl-carrier protein] <=> But-2-enoyl-[acyl-carrier protein]. (3R)-3-Hydroxybutanoyl-[acyl-carrier protein] <=> But-2-enoyl-[acyl-carrier protein] + H2O (R04428, EC 4.2.1.59). Catalysed by 3-hydroxyacyl-[acyl-carrier protein] dehydratase / trans-2-decenoyl-[acyl-carrier protein] isomerase: fabA (I6G31_03290); 3-hydroxyacyl-[acyl-carrier-protein] dehydratase: fabZ (I6G31_03935), fabZ (I6G31_12975).
4) But-2-enoyl-[acyl-carrier protein] <=> Butyryl-[acp]. Butyryl-[acp] + NAD+ <=> But-2-enoyl-[acyl-carrier protein] + NADH + H+ (R04429, EC 1.3.1.9). Catalysed by enoyl-[acyl-carrier protein] reductase I: fabI (I6G31_01575). Alternatively: Butyryl-[acp] + NADP+ <=> But-2-enoyl-[acyl-carrier protein] + NADPH + H+ (R04430, EC 1.3.1.10). Catalysed by enoyl-[acyl-carrier protein] reductase I: fabI.
5) Butyryl-[acp] + Malonyl-[acyl-carrier protein] <=> 3-Oxohexanoyl-[acp]. Butyryl-[acp] + Malonyl-[acyl-carrier protein] <=> 3-Oxohexanoyl-[acp] + CO2 + Acyl-carrier protein (R04952, EC 2.3.1.179, 2.3.1.41). Catalysed by 3-oxoacyl-[acyl-carrier-protein] synthase I: fabB; 3-oxoacyl-[acyl-carrier-protein] synthase II: fabF.
6) 3-Oxohexanoyl-[acp] <=> (3R)-3-Hydroxyhexanoyl-[acyl-carrier protein]. (3R)-3-Hydroxyhexanoyl-[acyl-carrier protein] + NADP+ <=> 3-Oxohexanoyl-[acp] + NADPH + H+ (R04953, EC 1.1.1.100). Catalysed by 3-oxoacyl-[acyl-carrier protein] reductase: fabG.
7) (3R)-3-Hydroxyhexanoyl-[acyl-carrier protein] <=> trans-Hex-2-enoyl-[acp]. (3R)-3-Hydroxyhexanoyl-[acyl-carrier protein] <=> trans-Hex-2-enoyl-[acp] + H2O (R04954, EC 4.2.1.59). Catalysed by 3-hydroxyacyl-[acyl-carrier protein] dehydratase / trans-2-decenoyl-[acyl-carrier protein] isomerase: fabA; 3-hydroxyacyl-[acyl-carrier-protein] dehydratase: fabZ.
8) trans-Hex-2-enoyl-[acp] <=> Hexanoyl-[acp]. Hexanoyl-[acp] + NAD+ <=> trans-Hex-2-enoyl-[acp] + NADH + H+ (R04955, EC 1.3.1.9). Catalysed by enoyl-[acyl-carrier protein] reductase I: fabI. Alternatively: Hexanoyl-[acp] + NADP+ <=> trans-Hex-2-enoyl-[acp] + NADPH + H+ (R04956, EC 1.3.1.10). Catalysed by enoyl-[acyl-carrier protein] reductase I: fabI.
9) Hexanoyl-[acp] + Malonyl-[acyl-carrier protein] <=> 3-Oxooctanoyl-[acp]. Hexanoyl-[acp] + Malonyl-[acyl-carrier protein] <=> 3-Oxooctanoyl-[acp] + CO2 + Acyl-carrier protein (R04957, EC 2.3.1.179, 2.3.1.41). Catalysed by 3-oxoacyl-[acyl-carrier-protein] synthase I: fabB; 3-oxoacyl-[acyl-carrier-protein] synthase II: fabF.
10) 3-Oxooctanoyl-[acp] <=> (3R)-3-Hydroxyoctanoyl-[acyl-carrier protein]. (3R)-3-Hydroxyoctanoyl-[acyl-carrier protein] + NADP+ <=> 3-Oxooctanoyl-[acp] + NADPH + H+ (R04536, EC 1.1.1.100). Catalysed by 3-oxoacyl-[acyl-carrier protein] reductase: fabG.
11) (3R)-3-Hydroxyoctanoyl-[acyl-carrier protein] <=> trans-Oct-2-enoyl-[acp]. (3R)-3-Hydroxyoctanoyl-[acyl-carrier protein] <=> trans-Oct-2-enoyl-[acp] + H2O (R04537, EC 4.2.1.59). Catalysed by 3-hydroxyacyl-[acyl-carrier protein] dehydratase / trans-2-decenoyl-[acyl-carrier protein] isomerase: fabA; 3-hydroxyacyl-[acyl-carrier-protein] dehydratase: fabZ.
12) trans-Oct-2-enoyl-[acp] <=> Octanoyl-[acp]. Octanoyl-[acp] + NAD+ <=> trans-Oct-2-enoyl-[acp] + NADH + H+ (R04958, EC 1.3.1.9). Catalysed by enoyl-[acyl-carrier protein] reductase I: fabI. Alternatively: Octanoyl-[acp] + NADP+ <=> trans-Oct-2-enoyl-[acp] + NADPH + H+ (R04959, EC 1.3.1.10). Catalysed by enoyl-[acyl-carrier protein] reductase I: fabI.
13) Octanoyl-[acp] + Malonyl-[acyl-carrier protein] <=> 3-Oxodecanoyl-[acp]. Octanoyl-[acp] + Malonyl-[acyl-carrier protein] <=> 3-Oxodecanoyl-[acp] + CO2 + Acyl-carrier protein (R04960, EC 2.3.1.179, 2.3.1.41). Catalysed by 3-oxoacyl-[acyl-carrier-protein] synthase I: fabB; 3-oxoacyl-[acyl-carrier-protein] synthase II: fabF.
14) 3-Oxodecanoyl-[acp] <=> (3R)-3-Hydroxydecanoyl-[acyl-carrier protein]. (3R)-3-Hydroxydecanoyl-[acyl-carrier protein] + NADP+ <=> 3-Oxodecanoyl-[acp] + NADPH (R04534, EC 1.1.1.100). Catalysed by 3-oxoacyl-[acyl-carrier protein] reductase: fabG.
15) (3R)-3-Hydroxydecanoyl-[acyl-carrier protein] <=> trans-Dec-2-enoyl-[acp]. (3R)-3-Hydroxydecanoyl-[acyl-carrier protein] <=> trans-Dec-2-enoyl-[acp] + H2O (R04535, EC 4.2.1.59). Catalysed by 3-hydroxyacyl-[acyl-carrier protein] dehydratase / trans-2-decenoyl-[acyl-carrier protein] isomerase: fabA; 3-hydroxyacyl-[acyl-carrier-protein] dehydratase: fabZ.
16) trans-Dec-2-enoyl-[acp] <=> Decanoyl-[acp]. Decanoyl-[acp] + NAD+ <=> trans-Dec-2-enoyl-[acp] + NADH + H+ (R04961, EC 1.3.1.9). Catalysed by enoyl-[acyl-carrier protein] reductase I: fabI. Alternatively: Decanoyl-[acp] + NADP+ <=> trans-Dec-2-enoyl-[acp] + NADPH + H+ (R04962, EC 1.3.1.10). Catalysed by enoyl-[acyl-carrier protein] reductase I: fabI.
17) Decanoyl-[acp] + Malonyl-[acyl-carrier protein] <=> 3-Oxododecanoyl-[acp]. Decanoyl-[acp] + Malonyl-[acyl-carrier protein] <=> 3-Oxododecanoyl-[acp] + CO2 + Acyl-carrier protein (R04963, EC 2.3.1.179, 2.3.1.41). Catalysed by 3-oxoacyl-[acyl-carrier-protein] synthase I: fabB; 3-oxoacyl-[acyl-carrier-protein] synthase II: fabF.
18) 3-Oxododecanoyl-[acp] <=> (3R)-3-Hydroxydodecanoyl-[acyl-carrier protein]. (3R)-3-Hydroxydodecanoyl-[acyl-carrier protein] + NADP+ <=> 3-Oxododecanoyl-[acp] + NADPH + H+ (R04964, EC 1.1.1.100). Catalysed by 3-oxoacyl-[acyl-carrier protein] reductase: fabG.
19) (3R)-3-Hydroxydodecanoyl-[acyl-carrier protein] <=> trans-Dodec-2-enoyl-[acp]. (3R)-3-Hydroxydodecanoyl-[acyl-carrier protein] <=> trans-Dodec-2-enoyl-[acp] + H2O (R04965, EC 4.2.1.59). Catalysed by 3-hydroxyacyl-[acyl-carrier protein] dehydratase / trans-2-decenoyl-[acyl-carrier protein] isomerase: fabA; 3-hydroxyacyl-[acyl-carrier-protein] dehydratase: fabZ.
20) trans-Dodec-2-enoyl-[acp] <=> Dodecanoyl-[acyl-carrier protein]. Dodecanoyl-[acyl-carrier protein] + NAD+ <=> trans-Dodec-2-enoyl-[acp] + NADH + H+ (R04724, EC 1.3.1.9). Catalysed by enoyl-[acyl-carrier protein] reductase I: fabI. Alternatively: Dodecanoyl-[acyl-carrier protein] + NADP+ <=> trans-Dodec-2-enoyl-[acp] + NADPH + H+ (R04725, EC 1.3.1.10). Catalysed by enoyl-[acyl-carrier protein] reductase I: fabI.
21) Dodecanoyl-[acyl-carrier protein] + Malonyl-[acyl-carrier protein] <=> 3-Oxotetradecanoyl-[acp]. Dodecanoyl-[acyl-carrier protein] + Malonyl-[acyl-carrier protein] <=> 3-Oxotetradecanoyl-[acp] + CO2 + Acyl-carrier protein (R04726, EC 2.3.1.179, 2.3.1.41). Catalysed by 3-oxoacyl-[acyl-carrier-protein] synthase I: fabB; 3-oxoacyl-[acyl-carrier-protein] synthase II: fabF.
22) 3-Oxotetradecanoyl-[acp] <=> (3R)-3-Hydroxytetradecanoyl-[acyl-carrier protein]. (3R)-3-Hydroxytetradecanoyl-[acyl-carrier protein] + NADP+ <=> 3-Oxotetradecanoyl-[acp] + NADPH + H+ (R04566, EC 1.1.1.100). Catalysed by 3-oxoacyl-[acyl-carrier protein] reductase: fabG.
23) (3R)-3-Hydroxytetradecanoyl-[acyl-carrier protein] <=> trans-Tetradec-2-enoyl-[acp]. (3R)-3-Hydroxytetradecanoyl-[acyl-carrier protein] <=> trans-Tetradec-2-enoyl-[acp] + H2O (R04568, EC 4.2.1.59). Catalysed by 3-hydroxyacyl-[acyl-carrier protein] dehydratase / trans-2-decenoyl-[acyl-carrier protein] isomerase: fabA; 3-hydroxyacyl-[acyl-carrier-protein] dehydratase: fabZ.
24) trans-Tetradec-2-enoyl-[acp] <=> Tetradecanoyl-[acp]. Tetradecanoyl-[acp] + NAD+ <=> trans-Tetradec-2-enoyl-[acp] + NADH + H+ (R04966, EC 1.3.1.9). Catalysed by enoyl-[acyl-carrier protein] reductase I: fabI. Alternatively: Tetradecanoyl-[acp] + NADP+ <=> trans-Tetradec-2-enoyl-[acp] + NADPH + H+ (R04967, EC 1.3.1.10). Catalysed by enoyl-[acyl-carrier protein] reductase I: fabI.
25) Tetradecanoyl-[acp] + Malonyl-[acyl-carrier protein] <=> 3-Oxohexadecanoyl-[acp]. Tetradecanoyl-[acp] + Malonyl-[acyl-carrier protein] <=> 3-Oxohexadecanoyl-[acp] + CO2 + Acyl-carrier protein (R04968, EC 2.3.1.179, 2.3.1.41). Catalysed by 3-oxoacyl-[acyl-carrier-protein] synthase I: fabB; 3-oxoacyl-[acyl-carrier-protein] synthase II: fabF.
26) 3-Oxohexadecanoyl-[acp] <=> (3R)-3-Hydroxypalmitoyl-[acyl-carrier protein]. (3R)-3-Hydroxypalmitoyl-[acyl-carrier protein] + NADP+ <=> 3-Oxohexadecanoyl-[acp] + NADPH + H+ (R04543, EC 1.1.1.100). Catalysed by 3-oxoacyl-[acyl-carrier protein] reductase: fabG.
27) (3R)-3-Hydroxypalmitoyl-[acyl-carrier protein] <=> trans-Hexadec-2-enoyl-[acp]. (3R)-3-Hydroxypalmitoyl-[acyl-carrier protein] <=> trans-Hexadec-2-enoyl-[acp] + H2O (R04544, EC 4.2.1.59). Catalysed by 3-hydroxyacyl-[acyl-carrier protein] dehydratase / trans-2-decenoyl-[acyl-carrier protein] isomerase: fabA; 3-hydroxyacyl-[acyl-carrier-protein] dehydratase: fabZ.
28) trans-Hexadec-2-enoyl-[acp] <=> Hexadecanoyl-[acp]. Hexadecanoyl-[acp] + NAD+ <=> trans-Hexadec-2-enoyl-[acp] + NADH + H+ (R04969, EC 1.3.1.9). Catalysed by enoyl-[acyl-carrier protein] reductase I: fabI. Alternatively: Hexadecanoyl-[acp] + NADP+ <=> trans-Hexadec-2-enoyl-[acp] + NADPH + H+ (R04970, EC 1.3.1.10). Catalysed by enoyl-[acyl-carrier protein] reductase I: fabI.

beta-Oxidation (module M00087, complete in this genome)
1) Palmitoyl-CoA <=> trans-Hexadec-2-enoyl-CoA. Palmitoyl-CoA + FAD <=> trans-Hexadec-2-enoyl-CoA + FADH2 (R01279, EC 1.3.99.-). Catalysed by acyl-CoA dehydrogenase: fadE (I6G31_05035).
2) trans-Hexadec-2-enoyl-CoA <=> (S)-3-Hydroxyhexadecanoyl-CoA. (S)-3-Hydroxyhexadecanoyl-CoA <=> trans-Hexadec-2-enoyl-CoA + H2O (R04738, EC 4.2.1.17). Catalysed by 3-hydroxyacyl-CoA dehydrogenase / enoyl-CoA hydratase / 3-hydroxybutyryl-CoA epimerase: fadJ (I6G31_15835); 3-hydroxyacyl-CoA dehydrogenase / enoyl-CoA hydratase / 3-hydroxybutyryl-CoA epimerase / enoyl-CoA isomerase: fadB (I6G31_07345).
3) (S)-3-Hydroxyhexadecanoyl-CoA <=> 3-Oxopalmitoyl-CoA. (S)-3-Hydroxyhexadecanoyl-CoA + NAD+ <=> 3-Oxopalmitoyl-CoA + NADH + H+ (R04737, EC 1.1.1.35). Catalysed by 3-hydroxyacyl-CoA dehydrogenase / enoyl-CoA hydratase / 3-hydroxybutyryl-CoA epimerase: fadJ; 3-hydroxyacyl-CoA dehydrogenase / enoyl-CoA hydratase / 3-hydroxybutyryl-CoA epimerase / enoyl-CoA isomerase: fadB.
4) 3-Oxopalmitoyl-CoA <=> Tetradecanoyl-CoA + Acetyl-CoA. Tetradecanoyl-CoA + Acetyl-CoA <=> CoA + 3-Oxopalmitoyl-CoA (R03991, EC 2.3.1.16). Catalysed by acetyl-CoA acyltransferase: fadA (I6G31_07350), fadI (I6G31_15830).
5) Tetradecanoyl-CoA <=> trans-Tetradec-2-enoyl-CoA. Tetradecanoyl-CoA + FAD <=> trans-Tetradec-2-enoyl-CoA + FADH2 (R03990, EC 1.3.99.-). Catalysed by acyl-CoA dehydrogenase: fadE.
6) trans-Tetradec-2-enoyl-CoA <=> (S)-3-Hydroxytetradecanoyl-CoA. (S)-3-Hydroxytetradecanoyl-CoA <=> trans-Tetradec-2-enoyl-CoA + H2O (R04740, EC 4.2.1.17). Catalysed by 3-hydroxyacyl-CoA dehydrogenase / enoyl-CoA hydratase / 3-hydroxybutyryl-CoA epimerase: fadJ; 3-hydroxyacyl-CoA dehydrogenase / enoyl-CoA hydratase / 3-hydroxybutyryl-CoA epimerase / enoyl-CoA isomerase: fadB.
7) (S)-3-Hydroxytetradecanoyl-CoA <=> 3-Oxotetradecanoyl-CoA. (S)-3-Hydroxytetradecanoyl-CoA + NAD+ <=> 3-Oxotetradecanoyl-CoA + NADH (R04739, EC 1.1.1.35). Catalysed by 3-hydroxyacyl-CoA dehydrogenase / enoyl-CoA hydratase / 3-hydroxybutyryl-CoA epimerase: fadJ; 3-hydroxyacyl-CoA dehydrogenase / enoyl-CoA hydratase / 3-hydroxybutyryl-CoA epimerase / enoyl-CoA isomerase: fadB.
8) 3-Oxotetradecanoyl-CoA <=> Lauroyl-CoA + Acetyl-CoA. Lauroyl-CoA + Acetyl-CoA <=> CoA + 3-Oxotetradecanoyl-CoA (R03858, EC 2.3.1.16). Catalysed by acetyl-CoA acyltransferase: fadA, fadI.
9) Lauroyl-CoA <=> 2-trans-Dodecenoyl-CoA. Lauroyl-CoA + FAD <=> 2-trans-Dodecenoyl-CoA + FADH2 (R03857, EC 1.3.99.-). Catalysed by acyl-CoA dehydrogenase: fadE.
10) 2-trans-Dodecenoyl-CoA <=> (S)-3-Hydroxydodecanoyl-CoA. (S)-3-Hydroxydodecanoyl-CoA <=> 2-trans-Dodecenoyl-CoA + H2O (R04170, EC 4.2.1.17). Catalysed by 3-hydroxyacyl-CoA dehydrogenase / enoyl-CoA hydratase / 3-hydroxybutyryl-CoA epimerase: fadJ; 3-hydroxyacyl-CoA dehydrogenase / enoyl-CoA hydratase / 3-hydroxybutyryl-CoA epimerase / enoyl-CoA isomerase: fadB.
11) (S)-3-Hydroxydodecanoyl-CoA <=> 3-Oxododecanoyl-CoA. (S)-3-Hydroxydodecanoyl-CoA + NAD+ <=> 3-Oxododecanoyl-CoA + NADH + H+ (R04741, EC 1.1.1.35). Catalysed by 3-hydroxyacyl-CoA dehydrogenase / enoyl-CoA hydratase / 3-hydroxybutyryl-CoA epimerase: fadJ; 3-hydroxyacyl-CoA dehydrogenase / enoyl-CoA hydratase / 3-hydroxybutyryl-CoA epimerase / enoyl-CoA isomerase: fadB.
12) 3-Oxododecanoyl-CoA <=> Decanoyl-CoA + Acetyl-CoA. Decanoyl-CoA + Acetyl-CoA <=> CoA + 3-Oxododecanoyl-CoA (R04742, EC 2.3.1.16). Catalysed by acetyl-CoA acyltransferase: fadA, fadI.
13) Decanoyl-CoA <=> trans-Dec-2-enoyl-CoA. Decanoyl-CoA + FAD <=> trans-Dec-2-enoyl-CoA + FADH2 (R04754, EC 1.3.99.-). Catalysed by acyl-CoA dehydrogenase: fadE.
14) trans-Dec-2-enoyl-CoA <=> (S)-Hydroxydecanoyl-CoA. (S)-Hydroxydecanoyl-CoA <=> trans-Dec-2-enoyl-CoA + H2O (R04744, EC 4.2.1.17). Catalysed by 3-hydroxyacyl-CoA dehydrogenase / enoyl-CoA hydratase / 3-hydroxybutyryl-CoA epimerase: fadJ; 3-hydroxyacyl-CoA dehydrogenase / enoyl-CoA hydratase / 3-hydroxybutyryl-CoA epimerase / enoyl-CoA isomerase: fadB.
15) (S)-Hydroxydecanoyl-CoA <=> 3-Oxodecanoyl-CoA. Reaction R04743.
16) 3-Oxodecanoyl-CoA <=> Octanoyl-CoA + Acetyl-CoA. Octanoyl-CoA + Acetyl-CoA <=> CoA + 3-Oxodecanoyl-CoA (R03778, EC 2.3.1.16). Catalysed by acetyl-CoA acyltransferase: fadA, fadI.
17) Octanoyl-CoA <=> trans-Oct-2-enoyl-CoA. Octanoyl-CoA + FAD <=> trans-Oct-2-enoyl-CoA + FADH2 (R03777, EC 1.3.99.-). Catalysed by acyl-CoA dehydrogenase: fadE.
18) trans-Oct-2-enoyl-CoA <=> (S)-3-Hydroxyoctanoyl-CoA. (S)-3-Hydroxyoctanoyl-CoA <=> trans-Oct-2-enoyl-CoA + H2O (R04746, EC 4.2.1.17). Catalysed by 3-hydroxyacyl-CoA dehydrogenase / enoyl-CoA hydratase / 3-hydroxybutyryl-CoA epimerase: fadJ; 3-hydroxyacyl-CoA dehydrogenase / enoyl-CoA hydratase / 3-hydroxybutyryl-CoA epimerase / enoyl-CoA isomerase: fadB.
19) (S)-3-Hydroxyoctanoyl-CoA <=> 3-Oxooctanoyl-CoA. (S)-3-Hydroxyoctanoyl-CoA + NAD+ <=> 3-Oxooctanoyl-CoA + NADH + H+ (R04745, EC 1.1.1.35). Catalysed by 3-hydroxyacyl-CoA dehydrogenase / enoyl-CoA hydratase / 3-hydroxybutyryl-CoA epimerase: fadJ; 3-hydroxyacyl-CoA dehydrogenase / enoyl-CoA hydratase / 3-hydroxybutyryl-CoA epimerase / enoyl-CoA isomerase: fadB.
20) 3-Oxooctanoyl-CoA <=> Hexanoyl-CoA + Acetyl-CoA. Hexanoyl-CoA + Acetyl-CoA <=> CoA + 3-Oxooctanoyl-CoA (R04747, EC 2.3.1.16). Catalysed by acetyl-CoA acyltransferase: fadA, fadI.
21) Hexanoyl-CoA <=> trans-Hex-2-enoyl-CoA. Hexanoyl-CoA + FAD <=> trans-Hex-2-enoyl-CoA + FADH2 (R04751, EC 1.3.8.1, 1.3.99.-). Catalysed by butyryl-CoA dehydrogenase: I6G31_11965; acyl-CoA dehydrogenase: fadE.
22) trans-Hex-2-enoyl-CoA <=> (S)-Hydroxyhexanoyl-CoA. (S)-Hydroxyhexanoyl-CoA <=> trans-Hex-2-enoyl-CoA + H2O (R04749, EC 4.2.1.17). Catalysed by 3-hydroxyacyl-CoA dehydrogenase / enoyl-CoA hydratase / 3-hydroxybutyryl-CoA epimerase: fadJ; 3-hydroxyacyl-CoA dehydrogenase / enoyl-CoA hydratase / 3-hydroxybutyryl-CoA epimerase / enoyl-CoA isomerase: fadB.
23) (S)-Hydroxyhexanoyl-CoA <=> 3-Oxohexanoyl-CoA. (S)-Hydroxyhexanoyl-CoA + NAD+ <=> 3-Oxohexanoyl-CoA + NADH + H+ (R04748, EC 1.1.1.35). Catalysed by 3-hydroxyacyl-CoA dehydrogenase / enoyl-CoA hydratase / 3-hydroxybutyryl-CoA epimerase: fadJ; 3-hydroxyacyl-CoA dehydrogenase / enoyl-CoA hydratase / 3-hydroxybutyryl-CoA epimerase / enoyl-CoA isomerase: fadB.
24) 3-Oxohexanoyl-CoA <=> Butanoyl-CoA + Acetyl-CoA. Acetyl-CoA + Butanoyl-CoA <=> CoA + 3-Oxohexanoyl-CoA (R01177, EC 2.3.1.16). Catalysed by acetyl-CoA acyltransferase: fadA, fadI.
25) Butanoyl-CoA <=> Crotonoyl-CoA. Butanoyl-CoA + FAD <=> FADH2 + Crotonoyl-CoA (R01175, EC 1.3.8.1, 1.3.99.-). Catalysed by butyryl-CoA dehydrogenase: I6G31_11965; acyl-CoA dehydrogenase: fadE.
26) Crotonoyl-CoA <=> (S)-3-Hydroxybutanoyl-CoA. (S)-3-Hydroxybutanoyl-CoA <=> Crotonoyl-CoA + H2O (R03026, EC 4.2.1.17). Catalysed by 3-hydroxyacyl-CoA dehydrogenase / enoyl-CoA hydratase / 3-hydroxybutyryl-CoA epimerase: fadJ; 3-hydroxyacyl-CoA dehydrogenase / enoyl-CoA hydratase / 3-hydroxybutyryl-CoA epimerase / enoyl-CoA isomerase: fadB.
27) (S)-3-Hydroxybutanoyl-CoA <=> Acetoacetyl-CoA. (S)-3-Hydroxybutanoyl-CoA + NAD+ <=> Acetoacetyl-CoA + NADH + H+ (R01975, EC 1.1.1.35). Catalysed by 3-hydroxyacyl-CoA dehydrogenase / enoyl-CoA hydratase / 3-hydroxybutyryl-CoA epimerase: fadJ; 3-hydroxyacyl-CoA dehydrogenase / enoyl-CoA hydratase / 3-hydroxybutyryl-CoA epimerase / enoyl-CoA isomerase: fadB.
28) Acetoacetyl-CoA <=> Acetyl-CoA. 2 Acetyl-CoA <=> CoA + Acetoacetyl-CoA (R00238, EC 2.3.1.16). Catalysed by acetyl-CoA acyltransferase: fadA, fadI.

Citrate cycle (TCA cycle, Krebs cycle) (module M00009, complete in this genome)
1) Acetyl-CoA + Oxaloacetate <=> Citrate. Citrate + CoA <=> Acetyl-CoA + H2O + Oxaloacetate (R00351, EC 2.3.3.1). Catalysed by citrate synthase: I6G31_04320.
2) Citrate <=> Isocitrate. Citrate <=> cis-Aconitate + H2O (R01325, EC 4.2.1.3). Catalysed by aconitate hydratase 2 / 2-methylisocitrate dehydratase: acnB (I6G31_14500); aconitate hydratase A / 2-methylisocitrate dehydratase: acnA (I6G31_01305). Then: Isocitrate <=> cis-Aconitate + H2O (R01900, EC 4.2.1.3). Catalysed by aconitate hydratase 2 / 2-methylisocitrate dehydratase: acnB; aconitate hydratase A / 2-methylisocitrate dehydratase: acnA. Alternatively: Citrate <=> Isocitrate (R01324, EC 4.2.1.3). Catalysed by aconitate hydratase 2 / 2-methylisocitrate dehydratase: acnB; aconitate hydratase A / 2-methylisocitrate dehydratase: acnA.
3) Isocitrate <=> 2-Oxoglutarate. Isocitrate + NADP+ <=> Oxalosuccinate + NADPH + H+ (R01899, EC 1.1.1.42). Catalysed by isocitrate dehydrogenase: icd (I6G31_02710). Then: Oxalosuccinate <=> 2-Oxoglutarate + CO2 (R00268, EC 1.1.1.42). Catalysed by isocitrate dehydrogenase: icd. Alternatively: Isocitrate + NADP+ <=> 2-Oxoglutarate + CO2 + NADPH + H+ (R00267, EC 1.1.1.42). Catalysed by isocitrate dehydrogenase: icd.
4) 2-Oxoglutarate + Enzyme N6-(lipoyl)lysine => [Dihydrolipoyllysine-residue succinyltransferase] S-succinyldihydrolipoyllysine. 2-Oxoglutarate + Thiamin diphosphate <=> 3-Carboxy-1-hydroxypropyl-ThPP + CO2 (R00621, EC 1.2.4.2). Catalysed by 2-oxoglutarate dehydrogenase E1 component: sucA (I6G31_04295). Then: 3-Carboxy-1-hydroxypropyl-ThPP + Enzyme N6-(lipoyl)lysine <=> [Dihydrolipoyllysine-residue succinyltransferase] S-succinyldihydrolipoyllysine + Thiamin diphosphate (R03316, EC 1.2.4.2). Catalysed by 2-oxoglutarate dehydrogenase E1 component: sucA. Alternatively: 2-Oxoglutarate + Enzyme N6-(lipoyl)lysine <=> [Dihydrolipoyllysine-residue succinyltransferase] S-succinyldihydrolipoyllysine + CO2 (R01700, EC 1.2.4.2). Catalysed by 2-oxoglutarate dehydrogenase E1 component: sucA.
5) [Dihydrolipoyllysine-residue succinyltransferase] S-succinyldihydrolipoyllysine => Succinyl-CoA + Enzyme N6-(dihydrolipoyl)lysine. Succinyl-CoA + Enzyme N6-(dihydrolipoyl)lysine <=> CoA + [Dihydrolipoyllysine-residue succinyltransferase] S-succinyldihydrolipoyllysine (R02570, EC 2.3.1.61). Catalysed by 2-oxoglutarate dehydrogenase E2 component (dihydrolipoamide succinyltransferase): odhB (I6G31_04290).
6) Enzyme N6-(dihydrolipoyl)lysine <=> Enzyme N6-(lipoyl)lysine. Enzyme N6-(dihydrolipoyl)lysine + NAD+ <=> Enzyme N6-(lipoyl)lysine + NADH + H+ (R07618, EC 1.8.1.4). Catalysed by dihydrolipoyl dehydrogenase: lpdA (I6G31_14495).
7) Succinyl-CoA <=> Succinate. ATP + Succinate + CoA <=> ADP + Orthophosphate + Succinyl-CoA (R00405, EC 6.2.1.5). Catalysed by succinyl-CoA synthetase alpha subunit: sucD (I6G31_04280); succinyl-CoA synthetase beta subunit: sucC (I6G31_04285).
8) Succinate <=> Fumarate. Quinone + Succinate <=> Hydroquinone + Fumarate (R02164, EC 1.3.5.1). Catalysed by succinate dehydrogenase flavoprotein subunit: sdhA (I6G31_04305); succinate dehydrogenase iron-sulfur subunit: I6G31_04300; succinate dehydrogenase cytochrome b subunit: sdhC (I6G31_04315); succinate dehydrogenase membrane anchor subunit: sdhD (I6G31_04310); succinate dehydrogenase flavoprotein subunit: frdA (I6G31_07150); succinate dehydrogenase iron-sulfur subunit: I6G31_07155; succinate dehydrogenase subunit C: frdC (I6G31_07160); succinate dehydrogenase subunit D: frdD (I6G31_07165).
9) Fumarate <=> (S)-Malate. (S)-Malate <=> Fumarate + H2O (R01082, EC 4.2.1.2). Catalysed by fumarate hydratase, class II: fumC (I6G31_01190).
10) (S)-Malate <=> Oxaloacetate. (S)-Malate + NAD+ <=> Oxaloacetate + NADH + H+ (R00342, EC 1.1.1.37). Catalysed by malate dehydrogenase: mdh (I6G31_07980). Alternatively: (S)-Malate + Quinone <=> Oxaloacetate + Hydroquinone (R00361, EC 1.1.5.4). Catalysed by malate dehydrogenase (quinone): mqo (I6G31_03420).

Tetrahydrofolate biosynthesis, GTP => THF (module M00126, complete in this genome)
1) GTP <=> Formamidopyrimidine nucleoside triphosphate. GTP + H2O <=> Formamidopyrimidine nucleoside triphosphate (R00428, EC 3.5.4.16). Catalysed by GTP cyclohydrolase IA: folE (I6G31_03880).
2) Formamidopyrimidine nucleoside triphosphate <=> 2,5-Diaminopyrimidine nucleoside triphosphate. Formamidopyrimidine nucleoside triphosphate + H2O <=> 2,5-Diaminopyrimidine nucleoside triphosphate + Formate (R05046, EC 3.5.4.16). Catalysed by GTP cyclohydrolase IA: folE.
3) 2,5-Diaminopyrimidine nucleoside triphosphate <=> 2,5-Diamino-6-(5'-triphosphoryl-3',4'-trihydroxy-2'-oxopentyl)-amino-4-oxopyrimidine (R05048, EC 3.5.4.16). Catalysed by GTP cyclohydrolase IA: folE.
4) 2,5-Diamino-6-(5'-triphosphoryl-3',4'-trihydroxy-2'-oxopentyl)-amino-4-oxopyrimidine <=> 7,8-Dihydroneopterin 3'-triphosphate. 7,8-Dihydroneopterin 3'-triphosphate + H2O <=> 2,5-Diamino-6-(5'-triphosphoryl-3',4'-trihydroxy-2'-oxopentyl)-amino-4-oxopyrimidine (R04639, EC 3.5.4.16). Catalysed by GTP cyclohydrolase IA: folE.
5) 7,8-Dihydroneopterin 3'-triphosphate <=> Dihydroneopterin phosphate. 7,8-Dihydroneopterin 3'-triphosphate + H2O <=> Dihydroneopterin phosphate + Diphosphate (R04638, EC 3.6.1.67). Catalysed by dihydroneopterin triphosphate diphosphatase: nudB (I6G31_00330).
6) Dihydroneopterin phosphate <=> 7,8-Dihydroneopterin. Reaction R04621.
7) 7,8-Dihydroneopterin <=> 6-(Hydroxymethyl)-7,8-dihydropterin. 7,8-Dihydroneopterin <=> Glycolaldehyde + 6-(Hydroxymethyl)-7,8-dihydropterin (R03504, EC 4.1.2.25). Catalysed by 7,8-dihydroneopterin aldolase/epimerase/oxygenase: folB (I6G31_12540).
8) 6-(Hydroxymethyl)-7,8-dihydropterin <=> 6-Hydroxymethyl-7,8-dihydropterin diphosphate. ATP + 6-(Hydroxymethyl)-7,8-dihydropterin <=> AMP + 6-Hydroxymethyl-7,8-dihydropterin diphosphate (R03503, EC 2.7.6.3). Catalysed by 2-amino-4-hydroxy-6-hydroxymethyldihydropteridine diphosphokinase: folK (I6G31_05535).
9) From the product of step 7: 6-(Hydroxymethyl)-7,8-dihydropterin <=> Dihydropteroate. 6-(Hydroxymethyl)-7,8-dihydropterin + 4-Aminobenzoate <=> Dihydropteroate + H2O (R03066, EC 2.5.1.15). Catalysed by dihydropteroate synthase: folP (I6G31_07915).
10) From the product of step 8: 6-Hydroxymethyl-7,8-dihydropterin diphosphate <=> Dihydropteroate. 6-Hydroxymethyl-7,8-dihydropterin diphosphate + 4-Aminobenzoate <=> Diphosphate + Dihydropteroate (R03067, EC 2.5.1.15). Catalysed by dihydropteroate synthase: folP.
11) Dihydropteroate <=> Dihydrofolate. ATP + Dihydropteroate + L-Glutamate <=> ADP + Orthophosphate + Dihydrofolate (R02237, EC 6.3.2.12, 6.3.2.17). Catalysed by dihydrofolate synthase / folylpolyglutamate synthase: folC (I6G31_15935).
12) Dihydrofolate <=> Tetrahydrofolate. Tetrahydrofolate + NAD+ <=> Dihydrofolate + NADH + H+ (R00936, EC 1.5.1.3). Catalysed by dihydrofolate reductase: folA (I6G31_12665). Alternatively: Tetrahydrofolate + NADP+ <=> Dihydrofolate + NADPH + H+ (R00939, EC 1.5.1.3). Catalysed by dihydrofolate reductase: folA.

De novo purine biosynthesis, PRPP + glutamine => IMP (module M00048, complete in this genome)
1) 5-Phospho-alpha-D-ribose 1-diphosphate + L-Glutamine <=> 5-Phosphoribosylamine. 5-Phosphoribosylamine + Diphosphate + L-Glutamate <=> L-Glutamine + 5-Phospho-alpha-D-ribose 1-diphosphate + H2O (R01072, EC 2.4.2.14). Catalysed by amidophosphoribosyltransferase: purF (I6G31_15950).
2) 5-Phosphoribosylamine <=> 5'-Phosphoribosylglycinamide. ATP + 5-Phosphoribosylamine + Glycine <=> ADP + Orthophosphate + 5'-Phosphoribosylglycinamide (R04144, EC 6.3.4.13). Catalysed by phosphoribosylamine---glycine ligase: purD (I6G31_11250).
3) 5'-Phosphoribosylglycinamide <=> 5'-Phosphoribosyl-N-formylglycinamide. 10-Formyltetrahydrofolate + 5'-Phosphoribosylglycinamide <=> Tetrahydrofolate + 5'-Phosphoribosyl-N-formylglycinamide (R04325, EC 2.1.2.2). Catalysed by phosphoribosylglycinamide formyltransferase 1: purN (I6G31_16970). Alternatively: Formate + ATP + 5'-Phosphoribosylglycinamide <=> ADP + Orthophosphate + 5'-Phosphoribosyl-N-formylglycinamide (R06974, EC 6.3.1.21). Catalysed by phosphoribosylglycinamide formyltransferase 2: purT (I6G31_13470).
4) 5'-Phosphoribosyl-N-formylglycinamide <=> 2-(Formamido)-N1-(5'-phosphoribosyl)acetamidine. ATP + 5'-Phosphoribosyl-N-formylglycinamide + L-Glutamine + H2O <=> ADP + Orthophosphate + 2-(Formamido)-N1-(5'-phosphoribosyl)acetamidine + L-Glutamate (R04463, EC 6.3.5.3). Catalysed by phosphoribosylformylglycinamidine synthase: purL (I6G31_15065).
5) 2-(Formamido)-N1-(5'-phosphoribosyl)acetamidine <=> Aminoimidazole ribotide. ATP + 2-(Formamido)-N1-(5'-phosphoribosyl)acetamidine <=> ADP + Orthophosphate + Aminoimidazole ribotide (R04208, EC 6.3.3.1). Catalysed by phosphoribosylformylglycinamidine cyclo-ligase: purM (I6G31_16975).
6) Aminoimidazole ribotide <=> 5-Carboxyamino-1-(5-phospho-D-ribosyl)imidazole. ATP + Aminoimidazole ribotide + HCO3- <=> ADP + Orthophosphate + 5-Carboxyamino-1-(5-phospho-D-ribosyl)imidazole (R07404, EC 6.3.4.18). Catalysed by 5-(carboxyamino)imidazole ribonucleotide synthase: purK (I6G31_13600).
7) 5-Carboxyamino-1-(5-phospho-D-ribosyl)imidazole <=> 1-(5-Phospho-D-ribosyl)-5-amino-4-imidazolecarboxylate (R07405, EC 5.4.99.18). Catalysed by 5-(carboxyamino)imidazole ribonucleotide mutase: purE (I6G31_13605).
8) 1-(5-Phospho-D-ribosyl)-5-amino-4-imidazolecarboxylate <=> 1-(5'-Phosphoribosyl)-5-amino-4-(N-succinocarboxamide)-imidazole. ATP + 1-(5-Phospho-D-ribosyl)-5-amino-4-imidazolecarboxylate + L-Aspartate <=> ADP + Orthophosphate + 1-(5'-Phosphoribosyl)-5-amino-4-(N-succinocarboxamide)-imidazole (R04591, EC 6.3.2.6). Catalysed by phosphoribosylaminoimidazole-succinocarboxamide synthase: purC (I6G31_17045).
9) 1-(5'-Phosphoribosyl)-5-amino-4-(N-succinocarboxamide)-imidazole <=> 1-(5'-Phosphoribosyl)-5-amino-4-imidazolecarboxamide. 1-(5'-Phosphoribosyl)-5-amino-4-(N-succinocarboxamide)-imidazole <=> Fumarate + 1-(5'-Phosphoribosyl)-5-amino-4-imidazolecarboxamide (R04559, EC 4.3.2.2). Catalysed by adenylosuccinate lyase: purB (I6G31_02735), I6G31_10230.
10) 1-(5'-Phosphoribosyl)-5-amino-4-imidazolecarboxamide <=> 1-(5'-Phosphoribosyl)-5-formamido-4-imidazolecarboxamide. 10-Formyltetrahydrofolate + 1-(5'-Phosphoribosyl)-5-amino-4-imidazolecarboxamide <=> Tetrahydrofolate + 1-(5'-Phosphoribosyl)-5-formamido-4-imidazolecarboxamide (R04560, EC 2.1.2.3). Catalysed by phosphoribosylaminoimidazolecarboxamide formyltransferase / IMP cyclohydrolase: purH (I6G31_11255).
11) 1-(5'-Phosphoribosyl)-5-formamido-4-imidazolecarboxamide <=> IMP. IMP + H2O <=> 1-(5'-Phosphoribosyl)-5-formamido-4-imidazolecarboxamide (R01127, EC 3.5.4.10). Catalysed by phosphoribosylaminoimidazolecarboxamide formyltransferase / IMP cyclohydrolase: purH.
